One subsystem of output_orthofinder_from_HS (PaulineGHG/aucomana), a genome-scale metabolic model of an organism or community that the file does not name: 4 reactions and 4 genes.

- 3-methyl-2-oxobutanoate + H2O + acetyl-CoA → H+ + (2S)-2-isopropylmalate + CoA in the cytosol. 2-isopropylmalate synthase, encoded by ECIAI1_0075.
- 2-isopropylmaleate + H2O ⇌ (2S)-2-isopropylmalate in the cytosol. 3-isopropylmalate dehydratase, encoded by (ECIAI1_0073) or (ECIAI1_0072).
- (2R,3S)-3-isopropylmalate + NAD+ → (2S)-2-isopropyl-3-oxosuccinate + NADH + H+ in the cytosol. 3-isopropylmalate dehydrogenase, encoded by ECIAI1_0074.
- (2R,3S)-3-isopropylmalate ⇌ 2-isopropylmaleate + H2O in the cytosol. 3-isopropylmalate dehydratase, encoded by (ECIAI1_0073) or (ECIAI1_0072).

Genes: ECIAI1_0075, ECIAI1_0074, ECIAI1_0073, ECIAI1_0072

Subsystem: 3-methylbutanol biosynthesis (engineered)